One subsystem of S93_minglc_871_04-11-2021 (andreas-wagner-uzh/community-assembly-2022), a genome-scale metabolic model of an organism or community that the file does not name: 12 reactions.
The model file names no subsystems; reactions are grouped by the subsystem or pathway that their identifiers have in BiGG, VMH, KEGG or MetaCyc, so a group may be only a fragment of its pathway.

reaction | equation | compartment | EC | gene rule | PMID
(R)-2-hydroxyacid:NADP+ oxidoreductase | NADP + (2R)-3-Sulfolactate <=> NADPH + H+ + 3-Sulfopyruvate | cytosol | - | - | -
L-cysteate bisulfite-lyase (deaminating) | H2O + L-Cysteate => NH3 + Pyruvate + H+ + Sulfite | cytosol | - | - | -
L-Cysteine L-homocysteine-lyase (deaminating) | H2O + L-Cysteine <=> NH3 + Pyruvate + H2S | cytosol | - | - | -
O-phospho-L-serine:hydrogen-sulfide | H2S + pser-L => Phosphate + L-Cysteine | cytosol | - | - | -
L-Cysteine:oxygen oxidoreductase | O2 + L-Cysteine => 3sala | cytosol | - | - | -
3-Sulfino-L-alanine:2-oxoglutarate aminotransferase | 2-Oxoglutarate + 3sala => L-Glutamate + 3-Sulfinopyruvate | cytosol | - | - | -
2-keto-4-methylthiobutyrate transamination | L-Glutamate + 4-methylthio 2-oxobutyrate => 2-Oxoglutarate + L-Methionine | cytosol | - | - | -
L-Cysteine:2-oxoglutarate aminotransferase | 2-Oxoglutarate + L-Cysteine <=> L-Glutamate + mercppyr | cytosol | - | - | -
L-Methionine methanethiol-lyase (deaminating) | H2O + L-Methionine => NH3 + 2-Oxobutyrate + MTTL | cytosol | - | - | -
1,2-dihydroxy-5-(methylthio)pent-1-en-3-one:oxygen oxidoreductase | O2 + 1,2-dihydroxy-3-keto-5-methylthiopentene => for + 4-methylthio 2-oxobutyrate | cytosol | - | - | -
1-aminocyclopropane-1-carboxylate oxygenase (ethylene-forming) | O2 + L-Ascorbate + 1-Aminocyclopropane-1-carboxylate => 2 H2O + CO2 + H+ + HCN + Dehydroascorbate + Ethylene | cytosol | - | - | -
S-Adenosyl-L-homocysteine hydrolase | H2O + S-Adenosyl-homocysteine => Homocysteine + adn | cytosol | - | - | -

Subsystem: Cysteine and methionine metabolism